Cardiolipin Biosynthesis CL(i-12:0/i-14:0/i-16:0/i-24:0) (SMP0051906, PW052814)

Organism: Homo sapiens
Category: Disease

Summary
Cardiolipin (CL) is an important component of the inner mitochondrial membrane where it constitutes about 20% of the total lipid composition. It is essential for the optimal function of numerous enzymes that are involved in mitochondrial energy metabolism. (Wikipedia) Cardiolipin biosynthesis occurs mainly in the mitochondria, but there also exists an alternative synthesis route for CDP-diacylglycerol that takes place in the endoplasmic reticulum. This second route may supplement this pathway. All membrane-localized enzymes are coloured dark green in the image. First, dihydroxyacetone phosphate (or glycerone phosphate) from glycolysis is used by the cytosolic enzyme glycerol-3-phosphate dehydrogenase [NAD(+)] to synthesize sn-glycerol 3-phosphate. Second, the mitochondrial outer membrane enzyme glycerol-3-phosphate acyltransferase esterifies an acyl-group to the sn-1 position of sn-glycerol 3-phosphate to form 1-acyl-sn-glycerol 3-phosphate (lysophosphatidic acid or LPA). Third, the enzyme 1-acyl-sn-glycerol-3-phosphate acyltransferase converts LPA into phosphatidic acid (PA or 1,2-diacyl-sn-glycerol 3-phosphate) by esterifying an acyl-group to the sn-2 position of the glycerol backbone. PA is then transferred to the inner mitochondrial membrane to continue cardiolipin synthesis. Fourth, magnesium-dependent phosphatidate cytidylyltransferase catalyzes the conversion of PA into CDP-diacylglycerol. Fifth, CDP-diacylglycerol--glycerol-3-phosphate 3-phosphatidyltransferase synthesizes phosphatidylglycerophosphate (PGP). Sixth, phosphatidylglycerophosphatase and protein-tyrosine phosphatase dephosphorylates PGP to form phosphatidylglycerol (PG). Last, cardiolipin synthase catalyzes the synthesis of cardiolipin by transferring a phosphatidyl group from a second CDP-diacylglycerol to PG. It requires a divalent metal cation cofactor. Newly synthesized cardiolipins undergo remodeling, a process carried out by the enzyme tafazzin. A mutated tafazzin gene disrupts this post-synthetic remodeling and causes Barth syndrome (BTHS), an X-linked human disease (PMID: 16973164). BTHS patients seem to lack acyl specificity and consequently, many potential cardiolipin species can exist (PMID: 16226238).

Steps
1. NADH + Dihydroxyacetone phosphate + Hydrogen Ion => NAD + Glycerol 3-phosphate; catalysed by Glycerol-3-phosphate dehydrogenase [NAD(+)], cytoplasmic (GPD1)
2. Isododecanoyl-CoA + Glycerol 3-phosphate => Coenzyme A + LPA(i-12:0/0:0); catalysed by Glycerol-3-phosphate acyltransferase 1, mitochondrial (GPAM)
3. LPA(i-12:0/0:0) + Isotetradecanoyl-CoA => Coenzyme A + PA(i-12:0/i-14:0); catalysed by 1-acyl-sn-glycerol-3-phosphate acyltransferase epsilon (AGPAT5)
4. PA(i-12:0/i-14:0) + Cytidine triphosphate => Pyrophosphate + CDP-DG(i-12:0/i-14:0); catalysed by Phosphatidate cytidylyltransferase 2 (CDS2); EC 2.7.7.41
5. Glycerol 3-phosphate + CDP-DG(i-12:0/i-14:0) => Cytidine monophosphate + PGP(i-12:0/i-14:0); catalysed by CDP-diacylglycerol--glycerol-3-phosphate 3-phosphatidyltransferase, mitochondrial (PGS1); EC 2.7.8.5
6. PGP(i-12:0/i-14:0) + Water => PG(i-12:0/i-14:0) + Phosphate; catalysed by Phosphatidylglycerophosphatase and protein-tyrosine phosphatase 1 (PTPMT1)
7. CDP-DG(i-16:0/i-24:0) + PG(i-12:0/i-14:0) => Cytidine monophosphate + CL(i-12:0/i-14:0/i-16:0/i-24:0); catalysed by Cardiolipin synthase (CRLS1)

Linked pathways
Glycolysis via Dihydroxyacetone phosphate

Proteins
Phosphatidate cytidylyltransferase 2 (CDS2, O95674); Cardiolipin synthase (CRLS1, Q9UJA2); CDP-diacylglycerol--glycerol-3-phosphate 3-phosphatidyltransferase, mitochondrial (PGS1, Q32NB8); Glycerol-3-phosphate acyltransferase 1, mitochondrial (GPAM, Q9HCL2); Glycerol-3-phosphate dehydrogenase [NAD(+)], cytoplasmic (GPD1, P21695); Phosphatidylglycerophosphatase and protein-tyrosine phosphatase 1 (PTPMT1, Q8WUK0); 1-acyl-sn-glycerol-3-phosphate acyltransferase epsilon (AGPAT5, Q9NUQ2)

Metabolites
CDP-DG(i-12:0/i-14:0); CDP-DG(i-16:0/i-24:0); CL(i-12:0/i-14:0/i-16:0/i-24:0); Coenzyme A; Cytidine monophosphate; Cytidine triphosphate; Dihydroxyacetone phosphate; Glycerol 3-phosphate; Hydrogen Ion; Isododecanoyl-CoA; Isotetradecanoyl-CoA; LPA(i-12:0/0:0); NAD; NADH; PA(i-12:0/i-14:0); PG(i-12:0/i-14:0); PGP(i-12:0/i-14:0); Phosphate; Pyrophosphate; Water

References
PMID 16678169, PMID 21173190, PMID 22409430, PMID 18238778, PMID 16460752, PMID 24549054, PMID 7772607, PMID 14702039, PMID 17974005